Model Exported from COBRA Toolbox (emilpaulitz/PCM): MetaCyc:TCA cycle variation V (plant)
Organism: an organism or community that the file does not name
10 reactions and 2 genes.

1. 2-oxoglutarate:NAD+ 2-oxidoreductase (CoA-succinylating); (R08549), EC 1.2.1.105
   alpha-Ketoglutarate, 2-Oxoglutarate + CoA + NAD+ + 0.446876 prot_standard → NADH + Succinyl-CoA + CO2, carbon dioxide  (chloroplast)
   Note: Evidence and GPR from Uniprot or BRENDA

2. pyruvate:NAD+ 2-oxidoreductase (CoA-acetylating); (R00209), EC 1.2.1.104
   Pyruvate + CoA + NAD+ + 0.446876 prot_standard → NADH + [FA0705] CoA 2:0 [Acetyl coenzyme A] + CO2, carbon dioxide  (chloroplast)
   Note: Imported from aragem model, gpr from Uniprot

3. acetyl-CoA:oxaloacetate C-acetyltransferase (thioester-hydrolysing) (R00351), EC 2.3.3.1, 2.3.3.3, 2.3.3.5, 2.3.3.16
   H2O, water + [FA0705] CoA 2:0 [Acetyl coenzyme A] + Oxaloacetate + 0.446876 prot_standard → H+, proton + Citrate + CoA  (chloroplast)

4. (S)-malate:NAD+ oxidoreductase (reversible) (R00342_REV), EC 1.1.1.37
   NADH + Oxaloacetate + H+, proton + 0.00214358 prot_G00904 → Malate + NAD+  (chloroplast)
   Genes: ATKyr_1_3G42910

5. (S)-malate:NAD+ oxidoreductase (decarboxylating) (R00214), EC 1.1.1.38, 1.1.1.39
   Malate + NAD+ + 0.446876 prot_standard → NADH + Pyruvate + CO2, carbon dioxide  (chloroplast)
   Note: Imported from aragem model, gpr from Uniprot

6. (S)-malate:NAD+ oxidoreductase (R00342), EC 1.1.1.37
   Malate + NAD+ + 0.0020638 prot_G00904 → NADH + Oxaloacetate + H+, proton  (chloroplast)
   Genes: ATKyr_1_3G42910

7. (S)-malate hydro-lyase (fumarate-forming) (R01082), EC 4.2.1.2
   Malate + 0.446876 prot_standard → H2O, water + Fumarate  (chloroplast)
   Note: Imported from aragem model, gpr from Uniprot

8. (S)-malate hydro-lyase (fumarate-forming) (reversible) (R01082_REV), EC 4.2.1.2
   H2O, water + Fumarate + 0.446876 prot_standard → Malate  (chloroplast)
   Note: Imported from aragem model, gpr from Uniprot

9. citrate hydro-lyase (cis-aconitate-forming) (reversible) (R01325_REV), EC 4.2.1.3
   H2O, water + cis-Aconitate + 4.82356 prot_G00529 → Citrate  (chloroplast)
   Genes: ATKyr_1_2G15110

10. citrate hydro-lyase (cis-aconitate-forming) (R01325), EC 4.2.1.3
   Citrate + 4.73255 prot_G00529 → H2O, water + cis-Aconitate  (chloroplast)
   Genes: ATKyr_1_2G15110

Genes: ATKyr_1_3G42910, ATKyr_1_2G15110